A KEGG organism pathway
Organism: Flagellimonas sp. HMM57 (Prokaryotes > Bacteria > Bacteroidota > Flagellimonas)
Genes are placed on KEGG's reference pathway by orthology. The organism may not use every step.

Interactions and regulation (reference wiring, genes placed by orthology):
Key: -> activation, -| inhibition, => induced expression, =| repressed expression, --- binding, -+- dissociation, ..> indirect effect, -/- lost interaction, ... state change.
LV716_13295 [MMAB] -> Cob(II)alamin (binding/association)
Cobamide coenzyme -> scpA/LV716_13635 [MUT]
Cobamide coenzyme --- meaB
meaB --- scpA/LV716_13635 [MUT]

Genes:
LV716_13295: cob(I)yrinic acid a,c-diamide adenosyltransferase [K00798; EC 2.5.1.17]
meaB (LV716_13225): methylmalonyl Co-A mutase-associated GTPase MeaB [K07588; EC 3.6.5.-]
scpA (LV716_13630): methylmalonyl-CoA mutase [K01847; EC 5.4.99.2]
LV716_13635: methylmalonyl-CoA mutase subunit beta [K01847; EC 5.4.99.2]
metH (LV716_03445): methionine synthase [K00548; EC 2.1.1.13]
LV716_03450: homocysteine S-methyltransferase family protein [K00548; EC 2.1.1.13]

The pathway described above: Cobalamin transport and metabolism - Flagellimonas sp. HMM57
KEGG pathway flg04980
Class: Organismal Systems > Digestive system
